KBase model GCF_000875755.1: Phenylalanine, tyrosine and tryptophan biosynthesis
Organism: Mycoplasma yeatsii GM274B
4 reactions.
The model file names no subsystems; reactions are grouped by the subsystem or pathway that their identifiers have in BiGG, VMH, KEGG or MetaCyc, so a group may be only a fragment of its pathway.

reaction | equation | compartment | EC | gene rule | PMID
Phosphoenolpyruvate:D-erythrose-4-phosphate C-(1-carboxyvinyl)transferase (phosphate hydrolysing, 2-carboxy-2-oxoethyl-forming) | H2O + Phosphoenolpyruvate + D-Erythrose4-phosphate → Phosphate + DAHP | cytosol | 2.5.1.54, 4.1.2.15 | - | -
2-Dehydro-3-deoxy-D-arabino-heptonate 7-phosphate phosphate-lyase (cyclyzing) | DAHP → Phosphate + 5-Dehydroquinate | cytosol | 4.2.3.4 | - | -
3-Dehydroquinate hydro-lyase | 5-Dehydroquinate → H2O + 3-Dehydroshikimate | cytosol | 4.2.1.10 | - | -
3-Dehydroshikimate hydro-lyase | 3-Dehydroshikimate → H2O + Protocatechuate | cytosol | 4.2.1.118 | - | -